Pathway: Biosynthesis of cofactors - Gordonia polyisoprenivorans (part 2 of 2)
KEGG pathway gpo01240
Organism: Gordonia polyisoprenivorans (Prokaryotes > Bacteria > Actinomycetota > Gordonia)
Projected from a reference pathway through KEGG orthologs, so not all of it need apply to this organism.

Menaquinone biosynthesis, chorismate (+ polyprenyl-PP) => menaquinol (module M00116, partly present):
9) Demethylmenaquinol => Menaquinol. Demethylmenaquinol + S-Adenosyl-L-methionine <=> Menaquinol + S-Adenosyl-L-homocysteine (R09736, EC 2.1.1.163). Catalysed by demethylmenaquinone methyltransferase / 2-methoxy-6-polyprenyl-1,4-benzoquinol methylase: ubiE (GPOL_c11730).

Cobalamin biosynthesis, cobyrinate a,c-diamide => cobalamin (module M00122, partly present):
1) Cob(II)yrinate a,c diamide => Adenosyl cobyrinate a,c diamide. 2 ATP + 2 Cob(II)yrinate a,c diamide + [Reduced NADPH---hemoprotein reductase] <=> 2 Triphosphate + 2 Adenosyl cobyrinate a,c diamide + [Oxidized NADPH---hemoprotein reductase] (R12184, EC 2.5.1.17). Catalysed by cob(I)alamin adenosyltransferase: cobA1 (GPOL_c18130); cob(I)alamin adenosyltransferase: cobA2 (GPOL_c20350).
2) Adenosyl cobyrinate a,c diamide => Adenosyl cobyrinate hexaamide. Adenosyl cobyrinate a,c diamide + 4 L-Glutamine + 4 ATP + 4 H2O <=> Adenosyl cobyrinate hexaamide + 4 L-Glutamate + 4 Orthophosphate + 4 ADP (R05225, EC 6.3.5.10). Catalysed by adenosylcobyric acid synthase: cobQ (GPOL_c20280).
3) Adenosyl cobyrinate hexaamide => Adenosyl cobinamide. ATP + Adenosyl cobyrinate hexaamide + (R)-1-Aminopropan-2-ol <=> ADP + Orthophosphate + Adenosyl cobinamide (R07302, EC 6.3.1.10). Catalysed by adenosylcobinamide-phosphate synthase: cobD (GPOL_c28620).
4) Adenosyl cobinamide => Adenosyl cobinamide phosphate. Reaction R05221 or R06558. No gene is listed for this step.
- Alternative to steps 3-4: Adenosyl cobyrinate hexaamide => Adenosyl cobinamide phosphate. Adenosyl cobyrinate hexaamide + D-1-Aminopropan-2-ol O-phosphate + ATP <=> Adenosyl cobinamide phosphate + ADP + Orthophosphate (R06529, EC 6.3.1.10). Catalysed by adenosylcobinamide-phosphate synthase: cobD.
5) Adenosyl cobinamide phosphate => Adenosine-GDP-cobinamide. Reaction R05222. No gene is listed for this step.
6) New starting compound: Dimethylbenzimidazole => N1-(5-Phospho-alpha-D-ribosyl)-5,6-dimethylbenzimidazole. Nicotinate D-ribonucleotide + Dimethylbenzimidazole <=> Nicotinate + N1-(5-Phospho-alpha-D-ribosyl)-5,6-dimethylbenzimidazole + H+ (R04148, EC 2.4.2.21). Catalysed by nicotinate-nucleotide--dimethylbenzimidazole phosphoribosyltransferase: cobT (GPOL_c28270).
7) N1-(5-Phospho-alpha-D-ribosyl)-5,6-dimethylbenzimidazole => alpha-Ribazole. N1-(5-Phospho-alpha-D-ribosyl)-5,6-dimethylbenzimidazole + H2O <=> alpha-Ribazole + Orthophosphate (R04594, EC 3.1.3.73). Catalysed by alpha-ribazole phosphatase: gpmB (GPOL_c28540).
8) Adenosine-GDP-cobinamide + alpha-Ribazole => Cobamide coenzyme. Cobamide coenzyme + GMP <=> Adenosine-GDP-cobinamide + alpha-Ribazole (R05223, EC 2.7.8.26). Catalysed by adenosylcobinamide-GDP ribazoletransferase: cobS (GPOL_c28280).

De novo pyrimidine biosynthesis, glutamine (+ PRPP) => UMP (module M00051, partly present):
1) L-Glutamine => Carbamoyl phosphate. 2 ATP + L-Glutamine + HCO3- + H2O <=> 2 ADP + Orthophosphate + L-Glutamate + Carbamoyl phosphate (R00575, EC 6.3.5.5). Catalysed by carbamoyl-phosphate synthase large subunit: carB (GPOL_c22470); carbamoyl-phosphate synthase small subunit: carA (GPOL_c22460).
2) Carbamoyl phosphate => N-Carbamoyl-L-aspartate. Carbamoyl phosphate + L-Aspartate <=> Orthophosphate + N-Carbamoyl-L-aspartate (R01397, EC 2.1.3.2). Catalysed by aspartate carbamoyltransferase catalytic subunit: pyrB (GPOL_c22430).
3) N-Carbamoyl-L-aspartate => (S)-Dihydroorotate. (S)-Dihydroorotate + H2O <=> N-Carbamoyl-L-aspartate (R01993, EC 3.5.2.3). Catalysed by dihydroorotase: pyrC (GPOL_c22440).
4) (S)-Dihydroorotate => Orotate. (S)-Dihydroorotate + Quinone <=> Orotate + Hydroquinone (R01868, EC 1.3.5.2). Catalysed by dihydroorotate dehydrogenase: pyrD (GPOL_c23720).
5) Orotate + 5-Phospho-alpha-D-ribose 1-diphosphate => Orotidine 5'-phosphate. Orotidine 5'-phosphate + Diphosphate <=> Orotate + 5-Phospho-alpha-D-ribose 1-diphosphate (R01870, EC 2.4.2.10). Catalysed by orotate phosphoribosyltransferase: pyrE (GPOL_c43940).
6) Orotidine 5'-phosphate => UMP. Orotidine 5'-phosphate <=> UMP + CO2 (R00965, EC 4.1.1.23). Catalysed by orotidine-5'-phosphate decarboxylase: pyrF (GPOL_c22480).

Thiamine biosynthesis, prokaryotes, AIR (+ DXP/glycine) => TMP/TPP (module M00895, partly present):
1) Sulfur-carrier protein => Adenylyl-[sulfur-carrier protein]. Reaction R07459. No gene is listed for this step.
2) Adenylyl-[sulfur-carrier protein] => Thiocarboxy-[sulfur-carrier protein]. Reaction R07461. No gene is listed for this step.
3) New starting compound: Glycine => Iminoglycine. Glycine + Oxygen <=> Iminoglycine + Hydrogen peroxide (R07463, EC 1.4.3.19). Catalysed by glycine oxidase: thiO (GPOL_c06470).
4) 1-Deoxy-D-xylulose 5-phosphate + Iminoglycine + Thiocarboxy-[sulfur-carrier protein] => 2-[(2R,5Z)-2-Carboxy-4-methylthiazol-5(2H)-ylidene]ethyl phosphate. 1-Deoxy-D-xylulose 5-phosphate + Iminoglycine + Thiocarboxy-[sulfur-carrier protein] <=> 2-[(2R,5Z)-2-Carboxy-4-methylthiazol-5(2H)-ylidene]ethyl phosphate + Sulfur-carrier protein + 2 H2O (R10247, EC 2.8.1.10). Catalysed by thiazole synthase: thiG (GPOL_c06490).
5) 2-[(2R,5Z)-2-Carboxy-4-methylthiazol-5(2H)-ylidene]ethyl phosphate => 2-(2-Carboxy-4-methylthiazol-5-yl)ethyl phosphate. Reaction R09977. No gene is listed for this step.
6) New starting compound: Aminoimidazole ribotide => 4-Amino-2-methyl-5-(phosphooxymethyl)pyrimidine. Aminoimidazole ribotide + S-Adenosyl-L-methionine <=> 4-Amino-2-methyl-5-(phosphooxymethyl)pyrimidine + 5'-Deoxyadenosine + L-Methionine + Formate + CO (R03472, EC 4.1.99.17). Catalysed by phosphomethylpyrimidine synthase: thiC (GPOL_c08040).
7) 4-Amino-2-methyl-5-(phosphooxymethyl)pyrimidine => 4-Amino-5-hydroxymethyl-2-methylpyrimidine diphosphate. ATP + 4-Amino-2-methyl-5-(phosphooxymethyl)pyrimidine <=> ADP + 4-Amino-5-hydroxymethyl-2-methylpyrimidine diphosphate (R04509, EC 2.7.4.7). Catalysed by hydroxymethylpyrimidine/phosphomethylpyrimidine kinase: thiD (GPOL_c08030).
8) 4-Amino-5-hydroxymethyl-2-methylpyrimidine diphosphate + 2-(2-Carboxy-4-methylthiazol-5-yl)ethyl phosphate => Thiamin monophosphate. 4-Amino-5-hydroxymethyl-2-methylpyrimidine diphosphate + 2-(2-Carboxy-4-methylthiazol-5-yl)ethyl phosphate <=> Thiamin monophosphate + Diphosphate + CO2 (R10712, EC 2.5.1.3). Catalysed by thiamine-phosphate pyrophosphorylase: thiE (GPOL_c06460).
9) Thiamin monophosphate => Thiamin diphosphate. ATP + Thiamin monophosphate <=> ADP + Thiamin diphosphate (R00617, EC 2.7.4.16). Catalysed by thiamine-monophosphate kinase: thiL (GPOL_c29840).

NAD biosynthesis, aspartate => quinolinate => NAD (module M00115, partly present):
1) L-Aspartate => Iminoaspartate. Reaction R00481 or R07410 or R07407. No gene is listed for this step.
2) Iminoaspartate => Quinolinate. Quinolinate + 2 H2O + Orthophosphate <=> Iminoaspartate + Glycerone phosphate (R04292, EC 2.5.1.72). Catalysed by quinolinate synthase: nadA (GPOL_c27260).
3) Quinolinate => Nicotinate D-ribonucleotide. Nicotinate D-ribonucleotide + Diphosphate + CO2 <=> Quinolinate + 5-Phospho-alpha-D-ribose 1-diphosphate (R03348, EC 2.4.2.19). Catalysed by nicotinate-nucleotide pyrophosphorylase (carboxylating): nadC (GPOL_c27250).
4) Nicotinate D-ribonucleotide => Deamino-NAD+. ATP + Nicotinate D-ribonucleotide <=> Diphosphate + Deamino-NAD+ (R03005, EC 2.7.7.18). Catalysed by nicotinate-nucleotide adenylyltransferase: nadD (GPOL_c29700).
5) Deamino-NAD+ => NAD+. ATP + Deamino-NAD+ + L-Glutamine + H2O <=> AMP + Diphosphate + NAD+ + L-Glutamate (R00257, EC 6.3.5.1). Catalysed by NAD+ synthase (glutamine-hydrolysing): nadE (GPOL_c40410).

Molybdenum cofactor biosynthesis, GTP => molybdenum cofactor (module M00880, partly present):
1) GTP => (8S)-3',8-Cyclo-7,8-dihydroguanosine 5'-triphosphate. GTP + S-Adenosyl-L-methionine + Reduced acceptor <=> (8S)-3',8-Cyclo-7,8-dihydroguanosine 5'-triphosphate + 5'-Deoxyadenosine + L-Methionine + Acceptor (R09394, EC 4.1.99.22). Catalysed by GTP 3',8-cyclase: moaA (GPOL_c39770).
2) (8S)-3',8-Cyclo-7,8-dihydroguanosine 5'-triphosphate => Precursor Z. (8S)-3',8-Cyclo-7,8-dihydroguanosine 5'-triphosphate + H2O <=> Precursor Z + Diphosphate (R11372, EC 4.6.1.17). Catalysed by cyclic pyranopterin monophosphate synthase: moaC (GPOL_c39820).
3) Precursor Z => Molybdopterin. Precursor Z + 2 Thiocarboxy-[sulfur-carrier protein] <=> Molybdopterin + 2 Sulfur-carrier protein (R09395, EC 2.8.1.12). Catalysed by molybdopterin synthase catalytic subunit: moaE (GPOL_c39800).
4) Molybdopterin => Adenylated molybdopterin. Reaction R09726. No gene is listed for this step.
5) Adenylated molybdopterin => Molybdoenzyme molybdenum cofactor. Adenylated molybdopterin + Molybdate <=> Molybdoenzyme molybdenum cofactor + AMP + H2O (R09735, EC 2.10.1.1). Catalysed by molybdopterin molybdotransferase: GPOL_c08570, moeA (GPOL_c12510).

C1-unit interconversion, prokaryotes (module M00140, partly present):
1) Tetrahydrofolate => 5,10-Methylenetetrahydrofolate. 5,10-Methylenetetrahydrofolate + Glycine + H2O <=> Tetrahydrofolate + L-Serine (R00945, EC 2.1.2.1). Catalysed by glycine hydroxymethyltransferase: glyA1 (GPOL_c15480), glyA2 (GPOL_c18010).
2) 5,10-Methylenetetrahydrofolate <=> 5,10-Methenyltetrahydrofolate. 5,10-Methylenetetrahydrofolate + NADP+ <=> 5,10-Methenyltetrahydrofolate + NADPH (R01220, EC 1.5.1.5). Catalysed by methylenetetrahydrofolate dehydrogenase (NADP+) / methenyltetrahydrofolate cyclohydrolase: folD1 (GPOL_c16380), folD2 (GPOL_c28720).
3) 5,10-Methenyltetrahydrofolate <=> 10-Formyltetrahydrofolate. 5,10-Methenyltetrahydrofolate + H2O <=> 10-Formyltetrahydrofolate + H+ (R01655, EC 3.5.4.9). Catalysed by methylenetetrahydrofolate dehydrogenase (NADP+) / methenyltetrahydrofolate cyclohydrolase: folD1, folD2.
4) 10-Formyltetrahydrofolate => Tetrahydrofolate. Reaction R00943. No gene is listed for this step.

Further reactions:
- Cobalt-sirohydrochlorin => Cobalt-factor III. Cobalt-sirohydrochlorin + S-Adenosyl-L-methionine <=> Cobalt-factor III + S-Adenosyl-L-homocysteine (R05808, EC 2.1.1.151). Catalysed by precorrin-2 C20-methyltransferase / precorrin-3B C17-methyltransferase: cobIJ.
- Cobalt-precorrin 4 => Cobalt-precorrin 5A. Cobalt-precorrin 4 + S-Adenosyl-L-methionine <=> Cobalt-precorrin 5A + S-Adenosyl-L-homocysteine (R05810, EC 2.1.1.271). Catalysed by precorrin-4/cobalt-precorrin-4 C11-methyltransferase: cobM.
- Cobalt-precorrin 6 => Cobalt-dihydro-precorrin 6. Cobalt-precorrin 6 + NADH + H+ <=> Cobalt-dihydro-precorrin 6 + NAD+ (R05812, EC 1.3.1.106). Catalysed by precorrin-6A/cobalt-precorrin-6A reductase: cobK.
- Cobalt-dihydro-precorrin 6 => Cobalt-precorrin 7. Cobalt-dihydro-precorrin 6 + S-Adenosyl-L-methionine <=> Cobalt-precorrin 7 + S-Adenosyl-L-homocysteine + CO2 (R07774, EC 2.1.1.196). Catalysed by precorrin-6B C5,15-methyltransferase / cobalt-precorrin-6B C5,C15-methyltransferase: cobL.
- Cobalt-precorrin 7 => Cobalt-precorrin 8. Cobalt-precorrin 7 + S-Adenosyl-L-methionine <=> Cobalt-precorrin 8 + S-Adenosyl-L-homocysteine (R07775, EC 2.1.1.289). Catalysed by precorrin-6B C5,15-methyltransferase / cobalt-precorrin-6B C5,C15-methyltransferase: cobL.
- Cobalt-precorrin 8 <=> Cobyrinate (R05814, EC 5.4.99.60). Catalysed by precorrin-8X/cobalt-precorrin-8 methylmutase: cobH.
- Cobyrinate => Cob(II)yrinate a,c diamide. Cobyrinate + 2 L-Glutamine + 2 ATP + 2 H2O <=> Cob(II)yrinate a,c diamide + 2 L-Glutamate + 2 ADP + 2 Orthophosphate (R05815, EC 6.3.5.11). Catalysed by cobyrinic acid a,c-diamide synthase: cobB.
- 3-Ketoglutaryl-[acp] methyl ester => 3-Hydroxyglutaryl-[acp] methyl ester. 3-Ketoglutaryl-[acp] methyl ester + NADPH + H+ <=> 3-Hydroxyglutaryl-[acp] methyl ester + NADP+ (R10116, EC 1.1.1.100). Catalysed by 3-oxoacyl-[acyl-carrier protein] reductase: GPOL_c02090, GPOL_c02100, GPOL_c05980, GPOL_c13750, GPOL_c21720, fabG2 (GPOL_c25400), fabG3 (GPOL_c25490), GPOL_c37020, GPOL_c43190, GPOL_c45160.
- 3-Ketopimeloyl-[acp] methyl ester => 3-Hydroxypimeloyl-[acp] methyl ester. 3-Ketopimeloyl-[acp] methyl ester + NADPH + H+ <=> 3-Hydroxypimeloyl-[acp] methyl ester + NADP+ (R10120, EC 1.1.1.100). Catalysed by 3-oxoacyl-[acyl-carrier protein] reductase: GPOL_c02090, GPOL_c02100, GPOL_c05980, GPOL_c13750, GPOL_c21720, fabG2, fabG3, GPOL_c37020, GPOL_c43190, GPOL_c45160.
- 2-Methoxy-6-all-trans-polyprenyl-1,4-benzoquinol => 5-Methoxy-2-methyl-3-(all-trans-polyprenyl)benzene-1,4-diol. S-Adenosyl-L-methionine + 2-Methoxy-6-all-trans-polyprenyl-1,4-benzoquinol <=> S-Adenosyl-L-homocysteine + 5-Methoxy-2-methyl-3-(all-trans-polyprenyl)benzene-1,4-diol (R09737, EC 2.1.1.201). Catalysed by demethylmenaquinone methyltransferase / 2-methoxy-6-polyprenyl-1,4-benzoquinol methylase: ubiE.
- D-Fructose 6-phosphate => D-Mannose 6-phosphate. D-Mannose 6-phosphate <=> D-Fructose 6-phosphate (R00772, EC 5.3.1.8). Catalysed by mannose-6-phosphate isomerase: manA (GPOL_c30940).
- D-Mannose 1-phosphate => GDP-mannose. GTP + D-Mannose 1-phosphate <=> Diphosphate + GDP-mannose (R00885, EC 2.7.7.13). Catalysed by mannose-1-phosphate guanylyltransferase: GPOL_c17450.
- D-Glucose 1-phosphate => UDP-glucose. UTP + D-Glucose 1-phosphate <=> Diphosphate + UDP-glucose (R00289, EC 2.7.7.9). Catalysed by UTP--glucose-1-phosphate uridylyltransferase: GPOL_c12500.
- UDP-glucose => UDP-glucuronate. UDP-glucose + H2O + 2 NAD+ <=> UDP-glucuronate + 2 NADH + 2 H+ (R00286, EC 1.1.1.22). Catalysed by UDPglucose 6-dehydrogenase: ugd1 (GPOL_c11130), ugd2 (GPOL_c46360).
- 2-Oxo-3-hydroxy-4-phosphobutanoate <=> O-Phospho-4-hydroxy-L-threonine. O-Phospho-4-hydroxy-L-threonine + 2-Oxoglutarate <=> 2-Oxo-3-hydroxy-4-phosphobutanoate + L-Glutamate (R05085, EC 2.6.1.52). Catalysed by phosphoserine aminotransferase: serC (GPOL_c39420).
- Pyridoxine phosphate => Pyridoxal phosphate. Pyridoxine phosphate + Oxygen <=> Hydrogen peroxide + Pyridoxal phosphate (R00278, EC 1.4.3.5). Catalysed by pyridoxamine 5'-phosphate oxidase: pdxH (GPOL_c39330).
- (2S)-2-Phospholactate => (2S)-Lactyl-2-diphospho-5'-guanosine. (2S)-2-Phospholactate + GTP <=> (2S)-Lactyl-2-diphospho-5'-guanosine + Diphosphate (R09397, EC 2.7.7.68). Catalysed by 2-phospho-L-lactate/phosphoenolpyruvate guanylyltransferase: cofC (GPOL_c29880).
- (2S)-Lactyl-2-diphospho-5'-guanosine + 7,8-Didemethyl-8-hydroxy-5-deazariboflavin => Coenzyme F420-0. 7,8-Didemethyl-8-hydroxy-5-deazariboflavin + (2S)-Lactyl-2-diphospho-5'-guanosine <=> Coenzyme F420-0 + GMP (R09398, EC 2.7.8.28). Catalysed by LPPG:FO 2-phospho-L-lactate transferase: cofD (GPOL_c30980).
- 3-Aminopropanal => beta-Alanine. 3-Aminopropanal + NAD+ + H2O <=> beta-Alanine + NADH + H+ (R00904, EC 1.2.1.3). Catalysed by aldehyde dehydrogenase (NAD+): GPOL_c02580, dhaS1 (GPOL_c14710), GPOL_c37100, GPOL_c42530.
- 8-Amino-7-(carboxyamino)nonanoate => Dethiobiotin. 8-Amino-7-(carboxyamino)nonanoate + ATP <=> Dethiobiotin + ADP + Orthophosphate (R12934, EC 6.3.3.3). Catalysed by dethiobiotin synthetase: bioD.
- D-Ribose 5-phosphate + D-Glyceraldehyde 3-phosphate + L-Glutamine => Pyridoxal phosphate. D-Ribose 5-phosphate + D-Glyceraldehyde 3-phosphate + L-Glutamine <=> Pyridoxal phosphate + L-Glutamate + 3 H2O + Orthophosphate (R10089, EC 4.3.3.6). Catalysed by pyridoxal 5'-phosphate synthase pdxS subunit: pdxS (GPOL_c21970); pyridoxal 5'-phosphate synthase pdxT subunit: pdxT (GPOL_c22020).
- Chorismate => 4-Amino-4-deoxychorismate. Chorismate + L-Glutamine <=> 4-Amino-4-deoxychorismate + L-Glutamate (R01716, EC 2.6.1.85). Catalysed by para-aminobenzoate synthetase component II: trpG (GPOL_c00210); para-aminobenzoate synthetase component I: GPOL_c13330.
- 4-Amino-4-deoxychorismate => 4-Aminobenzoate. 4-Amino-4-deoxychorismate <=> 4-Aminobenzoate + Pyruvate (R05553, EC 4.1.3.38). Catalysed by 4-amino-4-deoxychorismate lyase: GPOL_c40720.
- Phylloquinone => Phylloquinol. Phylloquinone + NADH + H+ <=> Phylloquinol + NAD+ (R03816, EC 1.6.5.2). Catalysed by NAD(P)H dehydrogenase (quinone): GPOL_c03650; NAD(P)H dehydrogenase (quinone): GPOL_c41950.
- Heme => Heme O. Heme + H2O + trans,trans-Farnesyl diphosphate <=> Heme O + Diphosphate (R07411, EC 2.5.1.141). Catalysed by heme o synthase: ctaB (GPOL_c22860).
- Heme O => Heme A. Heme O + H2O + 2 Acceptor <=> Heme A + 2 Reduced acceptor (R07412, EC 1.17.99.9). Catalysed by heme a synthase: GPOL_c22940.
- GTP => 7,8-Dihydroneopterin 3'-triphosphate. GTP + H2O <=> 7,8-Dihydroneopterin 3'-triphosphate + Formate (R00424, EC 3.5.4.16). Catalysed by GTP cyclohydrolase IA: folE.
- 4-Methyl-5-(2-phosphooxyethyl)thiazole + 4-Amino-5-hydroxymethyl-2-methylpyrimidine diphosphate => Thiamin monophosphate. 4-Amino-5-hydroxymethyl-2-methylpyrimidine diphosphate + 4-Methyl-5-(2-phosphooxyethyl)thiazole <=> Diphosphate + Thiamin monophosphate (R03223, EC 2.5.1.3). Catalysed by thiamine-phosphate pyrophosphorylase: thiE.
- Menaquinone => Menaquinol. Menaquinone + H+ + NADH <=> Menaquinol + NAD+ (R02964, EC 1.6.5.2). Catalysed by NAD(P)H dehydrogenase (quinone): GPOL_c03650; NAD(P)H dehydrogenase (quinone): GPOL_c41950.
- NAD+ => NADP+. ATP + NAD+ <=> ADP + NADP+ (R00104, EC 2.7.1.23). Catalysed by NAD+ kinase: ppnK (GPOL_c25940).
- Dihydrofolate <=> Folate. Dihydrofolate + NAD+ <=> Folate + NADH + H+ (R02235, EC 1.5.1.3). Catalysed by dihydrofolate reductase: folA.
- Folate => Tetrahydrofolate. Tetrahydrofolate + 2 NAD+ <=> Folate + 2 NADH + 2 H+ (R00937, EC 1.5.1.3). Catalysed by dihydrofolate reductase: folA.
- Tetrahydrofolate <=> THF-L-glutamate. ATP + Tetrahydrofolate + L-Glutamate <=> ADP + Orthophosphate + THF-L-glutamate (R00942, EC 6.3.2.17). Catalysed by dihydrofolate synthase / folylpolyglutamate synthase: folC.
- Folate => Tetrahydrofolate. Tetrahydrofolate + 2 NADP+ <=> Folate + 2 NADPH + 2 H+ (R00940, EC 1.5.1.3). Catalysed by dihydrofolate reductase: folA.
- Dihydrofolate <=> Folate. Dihydrofolate + NADP+ <=> Folate + NADPH + H+ (R02236, EC 1.5.1.3). Catalysed by dihydrofolate reductase: folA.
- 4-Amino-5-hydroxymethyl-2-methylpyrimidine => 4-Amino-2-methyl-5-(phosphooxymethyl)pyrimidine. ATP + 4-Amino-5-hydroxymethyl-2-methylpyrimidine <=> ADP + 4-Amino-2-methyl-5-(phosphooxymethyl)pyrimidine (R03471, EC 2.7.1.49). Catalysed by hydroxymethylpyrimidine/phosphomethylpyrimidine kinase: thiD.
- Enzyme N6-(dihydrolipoyl)lysine <=> Enzyme N6-(lipoyl)lysine. Enzyme N6-(dihydrolipoyl)lysine + NAD+ <=> Enzyme N6-(lipoyl)lysine + NADH + H+ (R07618, EC 1.8.1.4). Catalysed by dihydrolipoyl dehydrogenase: GPOL_c09230.
- Pyridoxal <=> Pyridoxal phosphate. ATP + Pyridoxal <=> ADP + Pyridoxal phosphate (R00174, EC 2.7.1.35). Catalysed by pyridoxine kinase: pdxK (GPOL_c24720).
- L-Methionine => S-Adenosyl-L-methionine. Orthophosphate + Diphosphate + S-Adenosyl-L-methionine <=> ATP + L-Methionine + H2O (R00177, EC 2.5.1.6). Catalysed by S-adenosylmethionine synthetase: metK (GPOL_c22550).
- Nicotinamide => Nicotinate. Nicotinamide + H2O <=> Nicotinate + Ammonia (R01268, EC 3.5.1.19). Catalysed by nicotinamidase/pyrazinamidase: GPOL_c18530.
- Nicotinate => Nicotinate D-ribonucleotide. Nicotinate D-ribonucleotide + Diphosphate + ADP + Orthophosphate <=> Nicotinate + 5-Phospho-alpha-D-ribose 1-diphosphate + ATP + H2O + H+ (R01724, EC 6.3.4.21). Catalysed by nicotinate phosphoribosyltransferase: pncB (GPOL_c18540).
- Cob(I)alamin => Cobamide coenzyme. ATP + Cob(I)alamin <=> Triphosphate + Cobamide coenzyme (R01492, EC 2.5.1.17). Catalysed by cob(I)alamin adenosyltransferase: cobA1; cob(I)alamin adenosyltransferase: cobA2.
- Pyridoxine <=> Pyridoxine phosphate. ATP + Pyridoxine <=> ADP + Pyridoxine phosphate (R01909, EC 2.7.1.35). Catalysed by pyridoxine kinase: pdxK.
- L-Cysteine => [Enzyme]-S-sulfanylcysteine. [Enzyme]-cysteine + L-Cysteine <=> [Enzyme]-S-sulfanylcysteine + L-Alanine (R07460, EC 2.8.1.7). Catalysed by cysteine desulfurase: iscS (GPOL_c30440).
- Reduced FMN => Dimethylbenzimidazole. Reduced FMN + Oxygen <=> Dimethylbenzimidazole + D-Erythrose 4-phosphate + H2O (R09083, EC 1.13.11.79). Catalysed by 5,6-dimethylbenzimidazole synthase: bluB (GPOL_c29810).
- 7,8-Dihydrobiopterin => Tetrahydrobiopterin. Tetrahydrobiopterin + NADP+ <=> 7,8-Dihydrobiopterin + NADPH + H+ (R11765, EC 1.5.1.3). Catalysed by dihydrofolate reductase: folA.
- THF-polyglutamate <=> THF-polyglutamate. ATP + THF-polyglutamate(n) + L-Glutamate <=> ADP + Orthophosphate + THF-polyglutamate(n+1) (R04241, EC 6.3.2.17). Catalysed by dihydrofolate synthase / folylpolyglutamate synthase: folC.

Modules complete in this genome:
- Tetrahydrofolate biosynthesis, GTP => THF (M00126)
- Adenine ribonucleotide biosynthesis, IMP => ADP,ATP (M00049)
- Pyrimidine ribonucleotide biosynthesis, UMP => UDP/UTP,CDP/CTP (M00052)
- Pantothenate biosynthesis, valine/L-aspartate => pantothenate (M00119)
- Coenzyme A biosynthesis, pantothenate => CoA (M00120)
- Biotin biosynthesis, pimeloyl-ACP/CoA => biotin (M00123)
- Siroheme biosynthesis, glutamyl-tRNA => siroheme (M00846)
- Lipoic acid biosynthesis, plants and bacteria, octanoyl-ACP => dihydrolipoyl-E2/H (M00881)
- Heme biosynthesis, bacteria, glutamyl-tRNA => coproporphyrin III => heme (M00926)
- Pyridoxal phosphate biosynthesis, R5P + glyceraldehyde-3P + glutamine => pyridoxal-P (M00916)
